1225197.5 (emmamglass/PATHGENN): Lysine degradation
Organism: Streptococcus mutans B04Sm5
3 reactions and 2 genes.
The model file names no subsystems; reactions are grouped by the subsystem or pathway that their identifiers have in BiGG, VMH, KEGG or MetaCyc, so a group may be only a fragment of its pathway.
The model names genes by KEGG entries, such as smu:SMU_2127. These are probably homologs, not this organism's own genes.

reaction | equation | compartment | EC | gene rule | PMID
rxn01729_c: glutarate-semialdehyde:NAD+ oxidoreductase | 5-Oxopentanoate + H2O + NAD <=> Glutarate + NADH + 2 H+ | cytosol | 1.2.1.20 | smu:SMU_2127 | -
rxn03204_c: 2,5-Diaminohexanoate:NAD+ oxidoreductase (deaminating) | 2,5-Diaminohexanoate + H2O + NAD <=> 2-Amino-5-oxohexanoate + NADH + NH3 + H+ | cytosol | 1.4.1.12 | smut:SMUGS5_02315 | -
rxn03205_c: 2,5-Diaminohexanoate:NADP+ oxidoreductase (deaminating) | H2O + NADP + 2,5-Diaminohexanoate <=> NADPH + NH3 + H+ + 2-Amino-5-oxohexanoate | cytosol | 1.4.1.12 | smut:SMUGS5_02315 | -

Genes: smu:SMU_2127, smut:SMUGS5_02315